Path2Models BMID000000141825: Chlorocyclohexane and chlorobenzene degradation
Organism: Sphingobacterium sp. (strain 21)
7 reactions and 3 genes.
The model assigns no subsystems; reactions are grouped by the KEGG pathway of their KEGG reaction, so a group may be only a fragment of its pathway. Arrows are two-way because the pipeline did not curate directions.

1. 4-carboxymethylenebut-2-en-4-olide lactonohydrolase, EC 3.1.1.45
   H2O + trans-dienelactone <-> H(+) + maleylacetate  (intracellular)
   Genes: Sph21_2557 or MetaCyc_GH04_2589_MONOMER

2. 4-Carboxymethylenebut-2-en-4-olide lactonohydrolase, EC 3.1.1.45
   H2O + 4-carboxylatomethylenebut-2-en-4-olide <-> H(+) + maleylacetate  (intracellular)
   Genes: Sph21_2557 or MetaCyc_GH04_2589_MONOMER

3. Chloroacetic acid halidohydrolase, EC 3.8.1.10, 3.8.1.2, 3.8.1.3, 3.8.1.9
   H(+) + glycolate + Cl(-) <-> chloroacetate + H2O  (intracellular)
   Genes: Sph21_1746

4. 4-carboxymethylenebut-2-en-4-olide lactonohydrolase, EC 3.1.1.45
   H2O + 2,5-dichloro-trans-dienelactone <-> H(+) + 2,5-dichloro-4-oxohex-2-enedioate(2-)  (intracellular)
   Genes: Sph21_2557

5. R05511, EC 3.1.1.45
   H2O + cis-2-chloro-4-carboxylatomethylenebut-2-en-1,4-olide <-> H(+) + 2-chloromaleylacetate  (intracellular)
   Genes: Sph21_2557

6. Protoanemonin lactonohydrolase, EC 3.1.1.45
   H2O + protoanemonin <-> H(+) + cis-Acetylacrylate  (intracellular)
   Genes: Sph21_2557

7. 2,3,5-trichlorodienelactone lactonohydrolase, EC 3.1.1.45
   H2O + 2,3,5-Trichlorodienelactone <-> H(+) + 2,3,5-trichloromaleylacetic acid  (intracellular)
   Genes: Sph21_2557

Genes: Sph21_2557, MetaCyc_GH04_2589_MONOMER, Sph21_1746